One subsystem of 38293.0 (lanl/friendlyNets), a genome-scale metabolic model of Photobacterium damselae: 9 reactions and 9 genes.
The model file names no subsystems; reactions are grouped by the subsystem or pathway that their identifiers have in BiGG, VMH, KEGG or MetaCyc, so a group may be only a fragment of its pathway.

- L-Malate + NAD <-> NADH + Oxaloacetate + H+ in the cytosol. (S)-malate:NAD+ oxidoreductase (EC 1.1.1.299, 1.1.1.37), encoded by WP_069530621.1.
- H2O + Acetyl-CoA + Oxaloacetate -> CoA + H+ + Citrate in the cytosol. acetyl-CoA:oxaloacetate C-acetyltransferase (thioester-hydrolysing) (EC 2.3.3.1, 2.3.3.16, 2.3.3.3), encoded by WP_005300214.1.
- ATP + CoA + Succinate -> ADP + Phosphate + Succinyl-CoA in the cytosol. Succinate:CoA ligase (ADP-forming) (EC 6.2.1.5), encoded by WP_069530385.1 and WP_154139930.1.
- Succinyl-CoA + Dihydrolipoamide <-> CoA + S-Succinyldihydrolipoamide in the cytosol. succinyl-CoA:enzyme N6-(dihydrolipoyl)lysine S-succinyltransferase (EC 2.3.1.61), encoded by WP_154139929.1.
- 3-Carboxy-1-hydroxypropyl-ThPP + Lipoamide <-> S-Succinyldihydrolipoamide + TPP in the cytosol. 3-Carboxy-1-hydroxypropyl-ThPP:lipoamde (EC 1.2.4.2), encoded by WP_065170232.1.
- 2-Oxoglutarate + TPP + H+ -> CO2 + 3-Carboxy-1-hydroxypropyl-ThPP in the cytosol. 2-Oxoglutarate:Thiamin diphosphate 2-oxidoreductase(decarboxylating (EC 1.2.4.2), encoded by WP_065170232.1.
- L-Malate <-> H2O + Fumarate in the cytosol. (S)-malate hydro-lyase (fumarate-forming) (EC 4.2.1.2), encoded by WP_138242364.1 or WP_154140720.1.
- NADP + Isocitrate <-> NADPH + H+ + Oxalosuccinate in the cytosol. Isocitrate:NADP+ oxidoreductase (decarboxylating) (EC 1.1.1.42), encoded by WP_065172634.1.
- Oxalosuccinate + H+ -> 2-Oxoglutarate + CO2 in the cytosol. oxalosuccinate carboxy-lyase (2-oxoglutarate-forming) (EC 1.1.1.42, 4.1.1.-), encoded by WP_065172634.1.

Genes: WP_065172634.1, WP_065170232.1, WP_154139929.1, WP_069530621.1, WP_069530385.1, WP_154139930.1, WP_138242364.1, WP_154140720.1, WP_005300214.1

Subsystem: Citrate cycle (TCA cycle)